One subsystem of AGORA2 Escherichia coli KTE231, a genome-scale metabolic model of Escherichia coli KTE231, version 2.01: 12 reactions and 26 genes.

1. D-Glutamate hydro-lyase (cyclizing)
   D-Glutamate <=> 5-Oxo-D-proline + Water  (cytosol)
   Genes: WP_071602374.1_B or WP_071602374.1_A or WC9_RS10705

2. glutamate racemase, EC 5.1.1.3
   D-Glutamate <=> L-glutamate  (cytosol)
   Genes: 1169323.3.4369.peg
   MetaNetX MNXR31606

3. 4-aminobutyrate transaminase, EC 2.6.1.19
   4-Aminobutanoate + 2-Oxoglutarate <=> L-glutamate + Succinic semialdehyde  (cytosol)
   Genes: WC9_RS10435 or WC9_RS17240
   MetaNetX MNXR30569

4. L-Alanine Transaminase, EC 2.6.1.2
   2-Oxoglutarate + L-alanine <=> L-glutamate + Pyruvate  (cytosol)
   Genes: 1169323.3.2507.peg
   Rhea 19456; KEGG R00258; MetaNetX MNXR95698

5. ATP:L-glutamate 1-phosphotransferase
   ATP + L-glutamate + proton <=> ADP + L-Glutamyl 1-phosphate  (cytosol)
   Genes: WC9_RS09055 or WP_000111269.1

6. Glutamine Synthetase, EC 6.3.1.2
   ATP + L-glutamate + Ammonium => ADP + L-glutamine + proton + hydrogenphosphate  (cytosol)
   Genes: 1169323.3.4264_18.peg
   Rhea 16172; KEGG R00253; MetaNetX MNXR100024

7. glutaminase, EC 1.4.1.13, 1.4.7.1, 3.5.1.2, 3.5.1.38, 4.3.3.6, 6.3.4.2, 6.3.5.2, 6.3.5.4, 6.3.5.5
   L-glutamine + Water => L-glutamate + Ammonium  (cytosol)
   Genes: 1169323.3.1627.peg or 1169323.3.315.peg
   Rhea 15892; KEGG R00256; MetaNetX MNXR100030

8. Glutamate Decarboxylase, EC 4.1.1.15
   L-glutamate + proton => 4-Aminobutanoate + Carbon dioxide  (cytosol)
   Genes: (WC9_RS16575 or WC9_RS05830 or WP_000358933.1) or (WP_000978649.1 or WP_001295380.1)
   Rhea 17788; KEGG R00261; MetaNetX MNXR95942

9. L-Glutamate:NADP+ oxidoreductase (transaminating), EC 1.4.1.13
   2 L-glutamate + Nicotinamide adenine dinucleotide phosphate <=> 2-Oxoglutarate + L-glutamine + proton + Nicotinamide adenine dinucleotide phosphate - reduced  (cytosol)
   Genes: (WC9_RS10645 or WC9_RS07370) and WC9_RS07375
   MetaNetX MNXR31609

10. glutamate synthase (NADH2), EC 1.4.1.13
   2-Oxoglutarate + L-glutamine + proton + Nicotinamide adenine dinucleotide - reduced => 2 L-glutamate + Nicotinamide adenine dinucleotide  (cytosol)
   Genes: 1169323.3.2661_2.peg or 1169323.3.2816_2.peg or 1169323.3.3112_2.peg or 1169323.3.3525_1.peg or 1169323.3.3526_2.peg
   MetaNetX MNXR31608

11. 1-pyrroline-5-carboxylate dehydrogenase, EC 1.5.1.12
   1-Pyrroline-5-carboxylate + 2 Water + Nicotinamide adenine dinucleotide => L-glutamate + proton + Nicotinamide adenine dinucleotide - reduced  (cytosol)
   Genes: WC9_RS18855
   MetaNetX MNXR69619

12. 1-pyrroline-5-carboxylate dehydrogenase, EC 1.5.1.12
   L-Glutamate 5-semialdehyde + Water + Nicotinamide adenine dinucleotide => L-glutamate + 2 proton + Nicotinamide adenine dinucleotide - reduced  (cytosol)
   Genes: WC9_RS18855
   MetaNetX MNXR32297

Genes: WC9_RS10435, WC9_RS17240, 1169323.3.2507.peg, WC9_RS09055, WP_000111269.1, 1169323.3.4264_18.peg, WC9_RS16575, WC9_RS05830, WP_000358933.1, WP_000978649.1, WP_001295380.1, WP_071602374.1_B, WP_071602374.1_A, WC9_RS10705, 1169323.3.1627.peg, 1169323.3.315.peg, WC9_RS10645, WC9_RS07370, WC9_RS07375, 1169323.3.4369.peg, 1169323.3.2661_2.peg, 1169323.3.2816_2.peg, 1169323.3.3112_2.peg, 1169323.3.3525_1.peg, 1169323.3.3526_2.peg, WC9_RS18855

Subsystem: Glutamate metabolism